One subsystem of R_gnavus (DriesClose/Validation-PaRMMoSaHN), a genome-scale metabolic model of an organism or community that the file does not name: 4 reactions and 23 genes.

1. ATP phosphohydrolase (protein-secreting), EC 7.1.2.2, 3.6.3.14
   H2O + ATP => Phosphate + H+ + ADP  (cytosol)
   Genes: ((BPNJPA_13675 or BPNJPA_14265 or BPNJPA_14785) and BPNJPA_14775) or BPNJPA_01335 or BPNJPA_03120 or BPNJPA_03180 or BPNJPA_03185 or BPNJPA_04780 or BPNJPA_08015 or BPNJPA_08020 or BPNJPA_08890 or BPNJPA_08895 or BPNJPA_09160 or BPNJPA_10130 or BPNJPA_11895 or BPNJPA_11900 or BPNJPA_12110 or BPNJPA_13490 or BPNJPA_13495 or BPNJPA_14625 or BPNJPA_14630 or BPNJPA_15245
   KEGG R00086; MetaNetX MNXR96131

2. Teichoic acid (unsubstituted) export, EC 7.5.2.4, 3.6.3.40
   Prenol-45n teichoic acid + Peptidoglycan polymer (n-1 subunits) <=> H+ + Undecaprenylphosphate + glycerol teichoic acid (n=45), linked, unsubstituted  (cytosol)
   Genes: BPNJPA_10130

3. Teichoic acid (glucose substituted) export, EC 7.5.2.4, 3.6.3.40
   Peptidoglycan polymer (n-1 subunits) + Prenol-45n teichoic acid-glucose substituted <=> H+ + Undecaprenylphosphate + glycerol teichoic acid (n=45), linked, glucose substituted  (cytosol)
   Genes: BPNJPA_10130

4. Teichoic acid (D-alanine substituted) export, EC 7.5.2.4, 3.6.3.40
   Peptidoglycan polymer (n-1 subunits) + Prenol-45n teichoic acid-alanine substituted <=> H+ + Undecaprenylphosphate + glycerol teichoic acid (n=45), linked, D-ala substituted  (cytosol)
   Genes: BPNJPA_10130

Genes: BPNJPA_13675, BPNJPA_14265, BPNJPA_14785, BPNJPA_14775, BPNJPA_01335, BPNJPA_03120, BPNJPA_03180, BPNJPA_03185, BPNJPA_04780, BPNJPA_08015, BPNJPA_08020, BPNJPA_08890, BPNJPA_08895, BPNJPA_09160, BPNJPA_10130, BPNJPA_11895, BPNJPA_11900, BPNJPA_12110, BPNJPA_13490, BPNJPA_13495, BPNJPA_14625, BPNJPA_14630, BPNJPA_15245

Subsystem: poly(ribitol phosphate) wall teichoic acid biosynthesis I (B. subtilis)